AGORA2 Escherichia coli 2730450: Urea cycle
Organism: Escherichia coli 2730450
8 reactions and 18 genes.

1. N-acetylglutamate synthase, EC 2.3.1.1
   Acetyl-CoA + L-glutamate → N-acetyl-L-glutamate(2-) + CoA + H+  (cytosol)
   Genes: 1116006.3.3253_1.peg

2. Acetylornithine deacetylase, reversible, EC 3.5.1.14, 3.5.1.16
   N(2)-acetyl-L-ornithine + H2O ⇌ Acetate + Ornithine  (cytosol)
   Genes: 1116006.3.1699.peg or 1116006.3.2153_10.peg or 1116006.3.3086_14.peg or 1116006.3.3905.peg

3. Glycine Amidinotransferase, Cytosolic, EC 2.1.4.1
   L-arginine + Glycine ⇌ guanidinoacetic acid + Ornithine  (cytosol)
   Genes: EC2730450_RS14605 or EC2730450_RS06020 or EC2730450_RS23165 or EC2730450_RS01600

4. ornithine carbamoyltransferase, EC 2.1.3.3
   Carbamoyl phosphate + Ornithine ⇌ L-citrulline + H+ + phosphate  (cytosol)
   Genes: 1116006.3.4903_21.peg

5. Ornithine Decarboxylase, EC 4.1.1.17
   H+ + Ornithine → CO2 + Putrescine  (cytosol)
   Genes: (EC2730450_RS17275 or EC2730450_RS05175 or WP_000839798.1 or WP_000040192.1) or (EC2730450_RS16690 or WP_001394726.1)

6. Spermidine Synthase, EC 2.5.1.16
   S-Adenosylmethioninamine + Putrescine → 5-Methylthioadenosine + H+ + Spermidine  (cytosol)
   Genes: EC2730450_RS02195

7. N-acetyl-g-glutamyl-phosphate reductase, EC 1.2.1.38
   2-acetamido-5-oxopentanoate + NADP+ + phosphate ⇌ N-acetyl-L-gamma-glutamyl phosphate(3-) + H+ + NADPH  (cytosol)
   Genes: 1116006.3.4605.peg

8. L-Glutamate 5-Semialdehyde Dehydratase (Spontaneous)
   L-Glutamate 5-semialdehyde → 1-Pyrroline-5-carboxylate + H2O + H+  (cytosol)